Galactose metabolism in an organism or community that the file does not name
Subsystem of SRR9205558.asm1 (Gibbons-Lab/2021_microbiome_course_data), a genome-scale metabolic model of an organism or community that the file does not name. It holds 5 reactions and 4 genes.
The model file names no subsystems; reactions are grouped by the subsystem or pathway that their identifiers have in BiGG, VMH, KEGG or MetaCyc, so a group may be only a fragment of its pathway.

1. CT6PT
   CTP + D-Tagatose 6-phosphate → CDP + H+ + D-Tagatose 1,6-biphosphate  (cytosol)
   Genes: k141_67_128

2. Aldose 1-epimerase (galactose), EC 5.1.3.3
   Beta D-Galactose → D-Galactose  (cytosol)
   Genes: k141_105_3 or k141_41_26

3. Galactose 1 phosphate uridylyltransferase, EC 2.7.7.10, 2.7.7.64
   Alpha-D-Galactose 1-phosphate + H+ + UTP ⇌ Diphosphate + UDPgalactose  (cytosol)

4. Raffinose galactohydrolase, EC 3.2.1.22
   H2O + Raffinose → D-Galactose + Sucrose  (cytosol)
   Genes: k141_108_152

5. UT6PT
   D-Tagatose 6-phosphate + UTP → H+ + D-Tagatose 1,6-biphosphate + UDP  (cytosol)
   Genes: k141_67_128

Genes: k141_67_128, k141_105_3, k141_41_26, k141_108_152